EMBL GEMs Ruminococcus flavefaciens ATCC 19208: Glycolysis / Gluconeogenesis
Organism: Ruminococcus flavefaciens ATCC 19208
19 reactions and 23 genes.
The model file names no subsystems; reactions are grouped by the subsystem or pathway that their identifiers have in BiGG, VMH, KEGG or MetaCyc, so a group may be only a fragment of its pathway.

1. Enolase (ENO), EC 4.2.1.11
   D-Glycerate 2-phosphate ⇌ H2O + Phosphoenolpyruvate  (cytosol)
   Genes: eno

2. Pyruvate kinase (PYK), EC 2.7.1.40
   ADP + H+ + Phosphoenolpyruvate → ATP + Pyruvate  (cytosol)
   Genes: pyk

3. L-lactate dehydrogenase (LDH_L), EC 1.1.1.27
   L-Lactate + NAD+ ⇌ H+ + NADH + Pyruvate  (cytosol)
   Genes: WP_028518044.1

4. PEPCK re (PEPCK_re), EC 4.1.1.32
   GTP + Oxaloacetate → CO2 + GDP + Phosphoenolpyruvate  (cytosol)
   Genes: WP_028518563.1

5. Phosphoglycerate mutase (PGM), EC 5.4.2.12
   D-Glycerate 2-phosphate ⇌ 3-Phospho-D-glycerate  (cytosol)
   Genes: L870_RS0100390 or gpmI or L870_RS0115095

6. Phosphoglycerate kinase (PGK), EC 2.7.2.3
   3-Phospho-D-glycerate + ATP ⇌ 3-Phospho-D-glyceroyl phosphate + ADP  (cytosol)
   Genes: L870_RS0101680

7. Glyceraldehyde-3-phosphate dehydrogenase (GAPD), EC 1.2.1.59
   Glyceraldehyde 3-phosphate + NAD+ + Phosphate ⇌ 3-Phospho-D-glyceroyl phosphate + H+ + NADH  (cytosol)
   Genes: gap

8. Fructose-bisphosphate aldolase (FBA), EC 4.1.2.13
   D-Fructose 1,6-bisphosphate ⇌ Dihydroxyacetone phosphate + Glyceraldehyde 3-phosphate  (cytosol)
   Genes: fba

9. Triose-phosphate isomerase (TPI), EC 5.3.1.1
   Dihydroxyacetone phosphate ⇌ Glyceraldehyde 3-phosphate  (cytosol)
   Genes: tpiA

10. Fructose-bisphosphatase (FBP), EC 3.1.3.11
   D-Fructose 1,6-bisphosphate + H2O → D-Fructose 6-phosphate + Phosphate  (cytosol)
   Genes: L870_RS0114000

11. Phosphofructokinase (PFK), EC 2.7.1.11
   ATP + D-Fructose 6-phosphate → ADP + D-Fructose 1,6-bisphosphate + H+  (cytosol)
   Genes: pfkA or L870_RS0114580

12. Glucose-6-phosphate isomerase (PGI), EC 5.3.1.9
   D-Glucose 6-phosphate ⇌ D-Fructose 6-phosphate  (cytosol)
   Genes: L870_RS0105680

13. Glucose-6-phosphate phosphatase (G6PP), EC 3.1.3.9
   D-Glucose 6-phosphate + H2O → D-Glucose + Phosphate  (cytosol)
   Genes: L870_RS0101640 or L870_RS0113900

14. Hexokinase (D-glucose:ATP) (HEX1), EC 2.7.1.2
   ATP + D-Glucose → ADP + D-Glucose 6-phosphate + H+  (cytosol)
   Genes: L870_RS0104125

15. 1,4-alpha-glucan branching enzyme (glycogen -> bglycogen) (GLBRAN2), EC 2.4.1.18
   Glycogen → Branching glycogen  (cytosol)
   Genes: glgB

16. Glycogen phosphorylase (GLCP2), EC 2.4.1.1
   Branching glycogen + Phosphate → D-Glucose 1-phosphate  (cytosol)
   Genes: L870_RS0107490

17. Glucose-1-phosphate adenylyltransferase (GLGC), EC 2.7.7.27
   ATP + D-Glucose 1-phosphate + H+ → ADPglucose + Diphosphate  (cytosol)
   Genes: glgD or L870_RS0110225

18. Glycogen synthase (ADPGlc) (GLCS1), EC 2.4.1.21
   ADPglucose → ADP + Glycogen + H+  (cytosol)
   Genes: glgA or glgA

19. Glycogen phosphorylase (GLCP)
   Glycogen + Phosphate → D-Glucose 1-phosphate  (cytosol)
   Genes: glgB or L870_RS0107490

Genes: eno, fba, L870_RS0114000, L870_RS0101640, L870_RS0113900, gap, glgB, L870_RS0107490, glgA, glgD, L870_RS0110225, L870_RS0104125, WP_028518044.1, WP_028518563.1, pfkA, L870_RS0114580, L870_RS0105680, L870_RS0101680, L870_RS0100390, gpmI, L870_RS0115095, pyk, tpiA